One subsystem of Lactobacillus plantarum strain Nizo3893 (Tjmoutinho/Lactobacillus), a genome-scale metabolic model of Lactiplantibacillus plantarum: 20 reactions and 16 genes.
The model file names no subsystems; reactions are grouped by the subsystem or pathway that their identifiers have in BiGG, VMH, KEGG or MetaCyc, so a group may be only a fragment of its pathway.

1. Creatinine iminohydrolase, EC 3.5.4.1, 3.5.4.21
   H2O + H+ + Creatinine <-> NH3 + N-Methylhydantoin  (cytosol)
   Genes: 1590_._224_._peg_._2343

2. 1-Pyrroline-4-hydroxy-2-carboxylate aminohydrolase (decyclizing), EC 3.5.4.22
   NH3 + 2,5-Dioxopentanoate -> H2O + H+ + 1-Pyrroline-4-hydroxy-2-carboxylate  (cytosol)
   Genes: 1590_._224_._peg_._2341

3. gamma-glutamyl-gamma aminobutyric acid dehydrogenase, EC 1.2.1.-
   H2O + NADP + gamma-glutamyl-gamma-butyraldehyde -> NADPH + 2 H+ + gamma-Glutamyl-GABA  (cytosol)
   Genes: 1590_._224_._peg_._805

4. N2-Acetyl-L-ornithine:2-oxoglutarate aminotransferase, EC 2.6.1.11
   2-Oxoglutarate + N-Acetylornithine <-> L-Glutamate + 2-Acetamido-5-oxopentanoate  (cytosol)
   Genes: 1590_._224_._peg_._476

5. ATP:L-glutamate 5-phosphotransferase, EC 2.7.2.11
   ATP + L-Glutamate <-> ADP + L-Glutamyl 5-phosphate  (cytosol)
   Genes: 1590_._224_._peg_._600

6. L-glutamate-5-semialdehyde:NADP+ 5-oxidoreductase (phosphorylating), EC 1.2.1.41
   NADPH + H+ + L-Glutamyl 5-phosphate -> NADP + Phosphate + L-Glutamate5-semialdehyde  (cytosol)
   Genes: 1590_._224_._peg_._601

7. L-glutamate 5-semialdehyde dehydratase (spontaneous)
   L-Glutamate5-semialdehyde -> H2O + H+ + 1-Pyrroline-5-carboxylate  (cytosol)

8. L-Proline:NADP+ 5-oxidoreductase, EC 1.5.1.2
   NADP + L-Proline <-> NADPH + 2 H+ + 1-Pyrroline-5-carboxylate  (cytosol)
   Genes: 1590_._224_._peg_._1113

9. L-Proline:NAD+ 5-oxidoreductase, EC 1.5.1.2
   NAD + L-Proline <-> NADH + 2 H+ + 1-Pyrroline-5-carboxylate  (cytosol)
   Genes: 1590_._224_._peg_._1113

10. Acetyl-CoA:L-glutamate N-acetyltransferase, EC 2.3.1.1
   Acetyl-CoA + L-Glutamate -> CoA + H+ + N-Acetyl-L-glutamate  (cytosol)
   Genes: 1590_._224_._peg_._478

11. N2-Acetyl-L-ornithine:L-glutamate N-acetyltransferase, EC 2.3.1.35
   L-Glutamate + N-Acetylornithine <-> Ornithine + N-Acetyl-L-glutamate  (cytosol)
   Genes: 1590_._224_._peg_._478

12. L-ornithine carboxy-lyase (putrescine-forming), EC 4.1.1.17
   Ornithine + H+ -> CO2 + Putrescine  (cytosol)
   Genes: 1590_._224_._peg_._1348

13. Carbamoyl-phosphate:L-ornithine carbamoyltransferase, EC 2.1.3.3
   Ornithine + Carbamoylphosphate -> Phosphate + H+ + Citrulline  (cytosol)
   Genes: 1590_._224_._peg_._475

14. ATP:N-acetyl-L-glutamate 5-phosphotransferase, EC 2.7.2.8
   ATP + N-Acetyl-L-glutamate <-> ADP + n-acetylglutamyl-phosphate  (cytosol)
   Genes: 1590_._224_._peg_._477 or 1590_._224_._peg_._477

15. N-acetyl-L-glutamate-5-semialdehyde:NADP+ 5-oxidoreductase (phosphrylating), EC 1.2.1.38
   NADPH + H+ + n-acetylglutamyl-phosphate -> NADP + Phosphate + 2-Acetamido-5-oxopentanoate  (cytosol)
   Genes: 1590_._224_._peg_._479

16. 4-Guanidinobutanamide amidohydrolase, EC 3.5.1.4
   H2O + 4-Guanidinobutanamide -> NH3 + 4-Guanidinobutanoate  (cytosol)
   Genes: 1590_._224_._peg_._542

17. carbamoyl-phosphate:N2-acetyl-L-ornithine carbamoyltransferase, EC 2.1.3.9
   Carbamoylphosphate + N-Acetylornithine -> Phosphate + H+ + N-Acetyl-L-citrulline  (cytosol)
   Genes: 1590_._224_._peg_._1765 or 1590_._224_._peg_._264

18. 4-Aminobutyraldehyde:NAD+ oxidoreductase, EC 1.2.1.3
   H2O + NADP + 4-Aminobutanal -> NADPH + 2 H+ + GABA  (cytosol)
   Genes: 1590_._224_._peg_._626

19. 4-aminobutanal:NAD+ 1-oxidoreductase, EC 1.2.1.-, 1.2.1.19, 1.2.1.3
   H2O + NAD + 4-Aminobutanal -> NADH + 2 H+ + GABA  (cytosol)
   Genes: 1590_._224_._peg_._626 or 1590_._224_._peg_._805

20. rxn05126, EC 1.2.1.-
   H2O + NAD + gamma-glutamyl-gamma-butyraldehyde -> NADH + 2 H+ + gamma-Glutamyl-GABA  (cytosol)
   Genes: 1590_._224_._peg_._805

Genes: 1590_._224_._peg_._600, 1590_._224_._peg_._478, 1590_._224_._peg_._2343, 1590_._224_._peg_._1348, 1590_._224_._peg_._2341, 1590_._224_._peg_._805, 1590_._224_._peg_._476, 1590_._224_._peg_._542, 1590_._224_._peg_._477, 1590_._224_._peg_._1113, 1590_._224_._peg_._1765, 1590_._224_._peg_._264, 1590_._224_._peg_._626, 1590_._224_._peg_._601, 1590_._224_._peg_._479, 1590_._224_._peg_._475

Subsystem: Arginine and proline metabolism